Pantothenate and CoA biosynthesis - Staphylococcus aureus subsp. aureus SA957 (CA-MRSA)
KEGG pathway sauu00770
Organism: Staphylococcus aureus subsp. aureus SA957 (CA-MRSA) (Prokaryotes > Bacteria > Bacilli > Staphylococcus)
The steps and any description are KEGG's general ones. This genome's genes are matched to them by orthology.
Class: Metabolism > Metabolism of cofactors and vitamins

## Pantothenate biosynthesis, valine/L-aspartate => pantothenate (module M00119, complete in this genome)
1. L-Valine <=> 3-Methyl-2-oxobutanoic acid. L-Valine + 2-Oxoglutarate <=> 3-Methyl-2-oxobutanoic acid + L-Glutamate (R01214, EC 2.6.1.42). Catalysed by branched-chain amino acid aminotransferase: SA957_0509.
2. 3-Methyl-2-oxobutanoic acid => 2-Dehydropantoate. 5,10-Methylenetetrahydrofolate + 3-Methyl-2-oxobutanoic acid + H2O <=> Tetrahydrofolate + 2-Dehydropantoate (R01226, EC 2.1.2.11). Catalysed by 3-methyl-2-oxobutanoate hydroxymethyltransferase: panB (SA957_2437).
3. 2-Dehydropantoate <=> (R)-Pantoate. (R)-Pantoate + NADP+ <=> 2-Dehydropantoate + NADPH + H+ (R02472, EC 1.1.1.169). Catalysed by 2-dehydropantoate 2-reductase: SA957_2278, SA957_2438.
4. New starting compound: L-Aspartate => beta-Alanine. L-Aspartate <=> beta-Alanine + CO2 (R00489, EC 4.1.1.11). Catalysed by aspartate 1-decarboxylase: panD (SA957_2435).
5. (R)-Pantoate + beta-Alanine => Pantothenate. ATP + (R)-Pantoate + beta-Alanine <=> AMP + Diphosphate + Pantothenate (R02473, EC 6.3.2.1). Catalysed by pantoate--beta-alanine ligase: panC (SA957_2436).

## Coenzyme A biosynthesis, pantothenate => CoA (module M00120, complete in this genome)
1. Pantothenate => D-4'-Phosphopantothenate. ATP + Pantothenate <=> ADP + D-4'-Phosphopantothenate (R03018, EC 2.7.1.33). Catalysed by type II pantothenate kinase: coaW (SA957_1973).
2. D-4'-Phosphopantothenate => (R)-4'-Phosphopantothenoyl-L-cysteine. CTP + D-4'-Phosphopantothenate + L-Cysteine <=> CMP + Diphosphate + (R)-4'-Phosphopantothenoyl-L-cysteine (R04231, EC 6.3.2.5). Catalysed by phosphopantothenoylcysteine decarboxylase / phosphopantothenate---cysteine ligase: SA957_1099.
3. (R)-4'-Phosphopantothenoyl-L-cysteine => Pantetheine 4'-phosphate. (R)-4'-Phosphopantothenoyl-L-cysteine <=> Pantetheine 4'-phosphate + CO2 (R03269, EC 4.1.1.36). Catalysed by phosphopantothenoylcysteine decarboxylase / phosphopantothenate---cysteine ligase: SA957_1099.
4. Pantetheine 4'-phosphate <=> Dephospho-CoA. ATP + Pantetheine 4'-phosphate <=> Diphosphate + Dephospho-CoA (R03035, EC 2.7.7.3). Catalysed by pantetheine-phosphate adenylyltransferase: coaD (SA957_1010).
5. Dephospho-CoA => CoA. ATP + Dephospho-CoA <=> ADP + CoA (R00130, EC 2.7.1.24). Catalysed by dephospho-CoA kinase: coaE (SA957_1632).

## Further reactions
  3-Aminopropanal => beta-Alanine. 3-Aminopropanal + NAD+ + H2O <=> beta-Alanine + NADH + H+ (R00904, EC 1.2.1.3). Catalysed by aldehyde dehydrogenase (NAD+): SA957_0149, SA957_1965.
  CoA + Apo-[acyl-carrier protein] => Acyl-carrier protein + Adenosine 3',5'-bisphosphate. CoA + Apo-[acyl-carrier protein] <=> Adenosine 3',5'-bisphosphate + Acyl-carrier protein (R01625, EC 2.7.8.7). Catalysed by holo-[acyl-carrier protein] synthase: acpS (SA957_1913).
  Pyruvate => (S)-2-Acetolactate. (S)-2-Acetolactate + CO2 <=> 2 Pyruvate (R00226, EC 2.2.1.6). Catalysed by acetolactate synthase I/II/III large subunit: ilvB (SA957_1895), SA957_2045; acetolactate synthase I/III small subunit: SA957_1896.
  (S)-2-Acetolactate => (R)-2,3-Dihydroxy-3-methylbutanoate. (R)-2,3-Dihydroxy-3-methylbutanoate + NADP+ <=> (S)-2-Acetolactate + NADPH + H+ (R04439, EC 1.1.1.86). Catalysed by ketol-acid reductoisomerase: ilvC (SA957_1897).
  (R)-2,3-Dihydroxy-3-methylbutanoate => 3-Methyl-2-oxobutanoic acid. (R)-2,3-Dihydroxy-3-methylbutanoate <=> 3-Methyl-2-oxobutanoic acid + H2O (R04441, EC 4.2.1.9). Catalysed by dihydroxy-acid dehydratase: ilvD (SA957_1894).
  Pantetheine => Pantetheine 4'-phosphate. ATP + Pantetheine <=> ADP + Pantetheine 4'-phosphate (R02971, EC 2.7.1.33). Catalysed by type II pantothenate kinase: coaW.
  N-((R)-Pantothenoyl)-L-cysteine => (R)-4'-Phosphopantothenoyl-L-cysteine. ATP + N-((R)-Pantothenoyl)-L-cysteine <=> ADP + (R)-4'-Phosphopantothenoyl-L-cysteine (R04391, EC 2.7.1.33). Catalysed by type II pantothenate kinase: coaW.

## Modules complete in this genome
  Valine/isoleucine biosynthesis, pyruvate => valine / 2-oxobutanoate => isoleucine (M00019)
  Pantothenate biosynthesis, valine/L-aspartate => pantothenate (M00119)
  Coenzyme A biosynthesis, pantothenate => CoA (M00120)
